326523.5 (emmamglass/ProbioticsAndWomensHealth): Peptidoglycan biosynthesis
Organism: Neisseria zoodegmatis
8 reactions and 11 genes.
The model file names no subsystems; reactions are grouped by the subsystem or pathway that their identifiers have in BiGG, VMH, KEGG or MetaCyc, so a group may be only a fragment of its pathway.
Gene identifiers with a prefix, such as hmo:HM1_1592, appear to be sequence matches in KEGG and can belong to other species.

- UDP-N-acetylmuramoyl-L-alanyl-D-glutamyl-L-lysine + ATP + Ala-Ala <=> UDP-N-acetylmuramoyl-L-alanyl-D-glutamyl-L-lysyl-D-alanyl-D-alanine + ADP + Phosphate + H+ in the cytosol. Udp-N-Acetylmuramoyl-L-Alanyl-D-Glutamyl-L-Lysine:Alanyl-D-Alanine Ligase (Adp-Forming) (EC 6.3.2.10), encoded by hmo:HM1_1592 or nzo:SAMEA4504057_0372 or net:Neut_0908 or halk:CUU95_12670.
- Bactoprenyl diphosphate + H2O => Undecaprenylphosphate + Phosphate + 2 H+ in the cytosol. Undecaprenyl-diphosphate phosphohydrolase (EC 3.6.1.27), encoded by psed:DM292_00360 or nzo:SAMEA4504057_2270 or tmai:FVE67_06405 or thu:AC731_005945.
- UDPMurAc(oyl-L-Ala-D-gamma-Glu-L-Lys-D-Ala-D-Ala) + Undecaprenylphosphate <=> MurAc(oyl-L-Ala-D-gamma-Glu-L-Lys-D-Ala-D-Ala)-diphospho- undecaprenol + UMP in the cytosol. Udpmurac(Oyl-L-Ala-D-Gamma-Glu-L-Lys-D-Ala-D-Ala):Undecaprenyl-Phosphate Phospho-N-Acetylmuramoyl-Pentapeptide-Transferase (EC 2.7.8.13), encoded by nzo:SAMEA4504057_0375.
- Undecaprenylphosphate + UDP-N-acetylmuramoyl-L-alanyl-D-glutamyl-6-carboxy-L-lysyl-D-alanyl- D-alanine <=> Undecaprenyl-diphospho-N-acetylmuramoyl-L-alanyl-D-glutamyl-meso-2-6-diaminopimeloyl-D-alanyl-D-alanine + UMP in the cytosol. Udp-N-Acetylmuramoyl-L-Alanyl-Gamma-D-Glutamyl-Meso-2,6-Diaminopimeloyl-D-Alanyl-D-Alanine:Undecaprenyl-Phosphate Phospho-N-Acetylmuramoyl-Pentapeptide-Transferase (EC 2.7.8.13), encoded by nzo:SAMEA4504057_0375.
- Undecaprenyl-diphospho-N-acetylmuramoyl-L-alanyl-D-glutamyl-meso-2-6-diaminopimeloyl-D-alanyl-D-alanine + UDP-N-acetylglucosamine <=> Undecaprenyl-diphospho-N-acetylmuramoyl--N-acetylglucosamine-L-ala-D-glu-meso-2-6-diaminopimeloyl-D-ala-D-ala + UDP in the cytosol. Udp-N-Acetyl-D-Glucosamine:Undecaprenyl-Diphospho-N-Acetylmuramoyl-L-Alanyl-Gamma-D-Glutamyl-Meso-2,6-Diaminopimeloyl-D-Alanyl-D-Alanine 4-Beta-N-Acetylglucosaminlytransferase (EC 2.4.1.227), encoded by nzo:SAMEA4504057_0382 or lxy:O159_16300.
- UDP-N-acetylglucosamine + MurAc(oyl-L-Ala-D-gamma-Glu-L-Lys-D-Ala-D-Ala)-diphospho- undecaprenol <=> Undecaprenyl-diphospho-N-acetylmuramoyl-(N-acetylglucosamine)-L-alanyl-gamma-D-glutamyl-L-lysyl-D-alanyl-D-alanine + UDP in the cytosol. Udp-N-Acetyl-D-Glucosamine:N-Acetyl-Alpha-D-Muramyl(Oyl-L-Ala-Gamma-D-Glu-L-Lys-D-Ala-D-Ala)-Diphosphoundecaprenol 4-Beta-N-Acetylglucosaminlytransferase (EC 2.4.1.227), encoded by nzo:SAMEA4504057_0382 or lxy:O159_16300.
- ATP + L-Lysine + UDP-N-acetylmuramoyl-L-alanyl-D-glutamate => UDP-N-acetylmuramoyl-L-alanyl-gamma-D-glutamyl-L-lysine + ADP + Phosphate + H+ in the cytosol. UDP-N-acetylmuramoyl-L-alanyl-D-glutamate:L-lysine ligase (EC 6.3.2.7), no gene assigned.
- ATP + Ala-Ala + UDP-N-acetylmuramoyl-L-alanyl-gamma-D-glutamyl-L-lysine => UDPMurAc(oyl-L-Ala-D-gamma-Glu-L-Lys-D-Ala-D-Ala) + ADP + Phosphate + H+ in the cytosol. UDP-N-acetylmuramoyl-L-alanyl-D-glutamyl-L-lysine:alanyl-D-alanine (EC 6.3.2.10), no gene assigned.

Genes: hmo:HM1_1592, nzo:SAMEA4504057_0372, net:Neut_0908, halk:CUU95_12670, psed:DM292_00360, nzo:SAMEA4504057_2270, tmai:FVE67_06405, thu:AC731_005945, nzo:SAMEA4504057_0375, nzo:SAMEA4504057_0382, lxy:O159_16300